# Pinene, camphor and geraniol degradation - Clostridium sp. SY8519
KEGG pathway cls00907
Organism: Clostridium sp. SY8519 (Prokaryotes > Bacteria > Clostridia > Clostridium)
Projected from a reference pathway through KEGG orthologs, so not all of it need apply to this organism.
Class: Metabolism > Metabolism of terpenoids and polyketides

Reactions
* 7-Methyl-3-oxo-6-octenoyl-CoA => 5-Methylhex-4-enoyl-CoA. 7-Methyl-3-oxo-6-octenoyl-CoA + CoA <=> 5-Methylhex-4-enoyl-CoA + Acetyl-CoA (R08091, EC 2.3.1.16). Catalysed by acetyl-CoA acyltransferase: PaaJ (CXIVA_06960), PaaJ (CXIVA_10650).
* 3-Hydroxy-5-methylhex-4-enoyl-CoA => 5-Methyl-3-oxo-4-hexenoyl-CoA. 3-Hydroxy-5-methylhex-4-enoyl-CoA + NAD+ <=> 5-Methyl-3-oxo-4-hexenoyl-CoA + NADH + H+ (R08094, EC 1.1.1.35). Catalysed by 3-hydroxyacyl-CoA dehydrogenase: FadB (CXIVA_09410).
* 5-Methyl-3-oxo-4-hexenoyl-CoA => 3-Methylcrotonyl-CoA. 5-Methyl-3-oxo-4-hexenoyl-CoA + CoA <=> 3-Methylcrotonyl-CoA + Acetyl-CoA (R08095, EC 2.3.1.16). Catalysed by acetyl-CoA acyltransferase: PaaJ.

Compounds on the reference map, across all species
Acetyl-CoA; 2-Methylpropanoyl-CoA; (+)-Camphor; (-)-Camphor; 3-(4-Methylpent-3-en-1-yl)pent-2-enedioyl-CoA; Geranial; Geraniol; Geranoyl-CoA; alpha-Pinene-oxide; 5-Oxo-1,2-campholide; (+)-Bornane-2,5-dione; 3-Methylcrotonyl-CoA; (+)-exo-5-Hydroxycamphor; (Z)-2-Methyl-5-isopropylhexa-2,5-dienal; 3-Hydroxy-3-(4-methylpent-3-en-1-yl)glutaryl-CoA; [(1R)-2,2,3-Trimethyl-5-oxocyclopent-3-enyl]acetyl-CoA; cis-Citral; (R)-(+)-Citronellal; beta-Citronellol; Nerol; alpha-Pinene; Pinocarvone; (S)-(-)-Citronellal; (-)-Citronellol; Myrtenol; Myrtenal; Myrtenic acid; Pinocarveol; trans-2-Methyl-5-isopropylhexa-2,5-dienal; trans-2-Methyl-5-isopropylhexa-2,5-dienoic acid; cis-2-Methyl-5-isopropylhexa-2,5-dienoic acid; trans-2-Methyl-5-isopropylhexa-2,5-dienoyl-CoA; cis-2-Methyl-5-isopropylhexa-2,5-dienoyl-CoA; 3-Hydroxy-2,6-dimethyl-5-methylene-heptanoyl-CoA; 2,6-Dimethyl-5-methylene-3-oxo-heptanoyl-CoA; 3-Isopropylbut-3-enoyl-CoA; 3-Isopropyl-3-butenoic acid; Geranic acid; Citronellate; Citronellyl-CoA; trans-Geranyl-CoA; 7-Methyl-3-oxo-6-octenoyl-CoA; (2E)-5-Methylhexa-2,4-dienoyl-CoA; 3-Hydroxy-5-methylhex-4-enoyl-CoA; 5-Methylhex-4-enoyl-CoA; 5-Methyl-3-oxo-4-hexenoyl-CoA; [(1R)-2,2,3-Trimethyl-5-oxocyclopent-3-enyl]acetate; Bornane-2,6-dione; [(2R)-3,3,4-Trimethyl-6-oxo-3,6-dihydro-1H-pyran-2-yl]acetyl-CoA; (+)-6-exo-Hydroxycamphor; (+)-6-endo-Hydroxycamphor; [(1S)-4-Hydroxy-2,2,3-trimethylcyclopent-3-enyl]acetate; (-)-Bornane-2,5-dione; (-)-5-Oxo-1,2-campholide; (-)-3-exo-Hydroxycamphor

Related pathways
* Valine, leucine and isoleucine degradation; Limonene degradation
